One subsystem of AGORA2 Salmonella enterica subsp enterica serovar Typhimurium str SL1344, a genome-scale metabolic model of Salmonella enterica subsp enterica serovar Typhimurium str SL1344, version 2.01: 3 reactions and 4 genes.

- Water + Se-Adenosylselenohomocysteine -> Adenosine + Selenohomocysteine in the cytosol. Se-Adenosylselenohomocysteine Hydrolase (EC 3.3.1.1), encoded by WP_001007166.1.
- ATP + Water + Selenide -> AMP + hydrogenphosphate + Selenophosphate in the cytosol. Selenophosphate Synthase (EC 2.7.9.3), encoded by SL1344_RS06445 or WP_000434523.1.
- Selenophosphate + L-Seryl-tRNA(Sec) -> proton + hydrogenphosphate + L-Selenocysteinyl-tRNA(Sec) in the cytosol. selenocysteine synthase (EC 2.9.1.1), encoded by WP_000933996.1.

Genes: WP_001007166.1, WP_000933996.1, SL1344_RS06445, WP_000434523.1

Subsystem: Selenoamino acid metabolism